# Cardiolipin Biosynthesis CL(18:1(9Z)/16:1(9Z)/18:4(6Z,9Z,12Z,15Z)/16:0) (SMP0652186)

Organism: Rattus norvegicus
Category: Metabolite Pathway / Metabolic
Propagated by homology from SMP0214304

## Description
Cardiolipin (CL) is an important component of the inner mitochondrial membrane where it constitutes about 20% of the total lipid composition. It is essential for the optimal function of numerous enzymes that are involved in mitochondrial energy metabolism (Wikipedia). Cardiolipin biosynthesis occurs mainly in the mitochondria, but there also exists an alternative synthesis route for CDP-diacylglycerol that takes place in the endoplasmic reticulum. This second route may supplement this pathway. All membrane-localized enzymes are coloured dark green in the image. First, dihydroxyacetone phosphate (or glycerone phosphate) from glycolysis is used by the cytosolic enzyme glycerol-3-phosphate dehydrogenase [NAD(+)] to synthesize sn-glycerol 3-phosphate. Second, the mitochondrial outer membrane enzyme glycerol-3-phosphate acyltransferase esterifies an acyl-group to the sn-1 position of sn-glycerol 3-phosphate to form 1-acyl-sn-glycerol 3-phosphate (lysophosphatidic acid or LPA). Third, the enzyme 1-acyl-sn-glycerol-3-phosphate acyltransferase converts LPA into phosphatidic acid (PA or 1,2-diacyl-sn-glycerol 3-phosphate) by esterifying an acyl-group to the sn-2 position of the glycerol backbone. PA is then transferred to the inner mitochondrial membrane to continue cardiolipin synthesis. Fourth, magnesium-dependent phosphatidate cytidylyltransferase catalyzes the conversion of PA into CDP-diacylglycerol. Fifth, CDP-diacylglycerol--glycerol-3-phosphate 3-phosphatidyltransferase synthesizes phosphatidylglycerophosphate (PGP). Sixth, phosphatidylglycerophosphatase and protein-tyrosine phosphatase dephosphorylates PGP to form phosphatidylglycerol (PG). Last, cardiolipin synthase catalyzes the synthesis of cardiolipin by transferring a phosphatidyl group from a second CDP-diacylglycerol to PG. It requires a divalent metal cation cofactor.

## References
PMID 15057822, PMID 22673903, PMID 15489334, PMID 15632090